Metabolic pathways - Magnetospirillum gryphiswaldense MSR-1 v2 (part 3 of 6)
KEGG pathway mgy01100
Organism: Magnetospirillum gryphiswaldense MSR-1 v2 (Prokaryotes > Bacteria > Alphaproteobacteria > Magnetospirillum)
Projected from a reference pathway through KEGG orthologs, so not all of it need apply to this organism.
Only part of this genome's gene assignments is listed here.

## Phosphate acetyltransferase-acetate kinase pathway, acetyl-CoA => acetate (module M00579, complete in this genome)
Step 2: Acetyl phosphate <=> Acetate. ATP + Acetate <=> ADP + Acetyl phosphate (R00315, EC 2.7.2.1). Catalysed by acetate kinase: ackA (MGMSRv2__1019).

## CAM (Crassulacean acid metabolism), light (module M00169, complete in this genome)
Step 1: (S)-Malate <=> Pyruvate + CO2. (S)-Malate + NADP+ <=> Pyruvate + CO2 + NADPH + H+ (R00216, EC 1.1.1.40). Catalysed by malate dehydrogenase (oxaloacetate-decarboxylating)(NADP+): tme (MGMSRv2__3211).
Step 2: Pyruvate <=> Phosphoenolpyruvate. ATP + Pyruvate + Orthophosphate <=> AMP + Phosphoenolpyruvate + Diphosphate (R00206, EC 2.7.9.1). Catalysed by pyruvate, orthophosphate dikinase: ppdK (MGMSRv2__4227).

## UDP-Xyl/L-Ara biosynthesis, UDP-Glc => UDP-Xyl => UDP-L-Ala (module M00997, complete in this genome)
Step 1: UDP-glucose <=> UDP-glucuronate. UDP-glucose + H2O + 2 NAD+ <=> UDP-glucuronate + 2 NADH + 2 H+ (R00286, EC 1.1.1.22). Catalysed by UDPglucose 6-dehydrogenase: rkpK (MGMSRv2__3721).
Step 2: UDP-glucuronate <=> UDP-D-xylose. Reaction R01384.
Step 3: UDP-D-xylose <=> UDP-L-arabinose. UDP-L-arabinose <=> UDP-D-xylose (R01473, EC 5.1.3.5). Catalysed by UDP-arabinose 4-epimerase: galE (MGMSRv2__4201).

## Reductive pentose phosphate cycle (Calvin cycle) (module M00165, partly present)
Step 1: CO2 + D-Ribulose 1,5-bisphosphate <=> 3-Phospho-D-glycerate. D-Ribulose 1,5-bisphosphate + CO2 + H2O <=> 2 3-Phospho-D-glycerate (R00024, EC 4.1.1.39). Catalysed by ribulose-bisphosphate carboxylase large chain: cbbM (MGMSRv2__0815).
Step 2: 3-Phospho-D-glycerate <=> 3-Phospho-D-glyceroyl phosphate. Reaction R01512 (pgk), as in step 7 of module M00001.
Step 3: 3-Phospho-D-glyceroyl phosphate <=> D-Glyceraldehyde 3-phosphate. Reaction R01061 (gapA), as in step 6 of module M00001.
Step 4: D-Glyceraldehyde 3-phosphate <=> Glycerone phosphate. Reaction R01015 (tpiA), as in step 5 of module M00001.
Step 5: D-Glyceraldehyde 3-phosphate + Glycerone phosphate <=> D-Fructose 1,6-bisphosphate. Reaction R01068 (cbbA), as in step 4 of module M00001.
Step 6: D-Fructose 1,6-bisphosphate <=> D-Fructose 6-phosphate. Reaction R00762 (MGMSRv2__4148, fbp, glpX), as in step 8 of module M00003.
Step 7: D-Fructose 6-phosphate + D-Glyceraldehyde 3-phosphate <=> D-Erythrose 4-phosphate + D-Xylulose 5-phosphate. Reaction R01067 (MGMSRv2__4180, MGMSRv2__4181), as in step 1 of module M00007.
Step 8: D-Erythrose 4-phosphate + Glycerone phosphate <=> Sedoheptulose 1,7-bisphosphate. Sedoheptulose 1,7-bisphosphate <=> Glycerone phosphate + D-Erythrose 4-phosphate (R01829, EC 4.1.2.13). Catalysed by fructose-bisphosphate aldolase, class II: cbbA.
Step 9: From the product of step 7: D-Erythrose 4-phosphate + D-Fructose 6-phosphate <=> Sedoheptulose 7-phosphate + D-Glyceraldehyde 3-phosphate. Reaction R08575 (tal), as in step 2 of module M00007.
Step 10: From the product of step 8: Sedoheptulose 1,7-bisphosphate <=> Sedoheptulose 7-phosphate. Sedoheptulose 1,7-bisphosphate + H2O <=> Sedoheptulose 7-phosphate + Orthophosphate (R01845, EC 3.1.3.11, 3.1.3.37). Catalysed by fructose-1,6-bisphosphatase II / sedoheptulose-1,7-bisphosphatase: glpX.
Step 11: Sedoheptulose 7-phosphate + D-Glyceraldehyde 3-phosphate <=> D-Ribose 5-phosphate + D-Xylulose 5-phosphate. Reaction R01641 (MGMSRv2__4180, MGMSRv2__4181), as in step 3 of module M00007.
Step 12: D-Ribose 5-phosphate <=> D-Ribulose 5-phosphate. Reaction R01056 (ywlF), as in step 5 of module M00007.
Step 13: From the product of step 11: D-Xylulose 5-phosphate <=> D-Ribulose 5-phosphate. Reaction R01529 (cbbE), as in step 4 of module M00007.
Step 14: D-Ribulose 5-phosphate <=> D-Ribulose 1,5-bisphosphate. Reaction R01523.

## Reductive citrate cycle (Arnon-Buchanan cycle) (module M00173, partly present)
Step 1: Acetyl-CoA <=> Pyruvate. 2 Reduced ferredoxin + Acetyl-CoA + CO2 + 2 H+ <=> 2 Oxidized ferredoxin + Pyruvate + CoA (R01196, EC 1.2.7.1). Catalysed by pyruvate ferredoxin oxidoreductase alpha subunit: porA (MGMSRv2__1070); pyruvate ferredoxin oxidoreductase beta subunit: porB (MGMSRv2__1069); pyruvate ferredoxin oxidoreductase gamma subunit: porC (MGMSRv2__1071).
Step 2: Pyruvate <=> Phosphoenolpyruvate. Reaction R00206 (ppdK), as in step 2 of module M00169.
Step 3: Phosphoenolpyruvate <=> Oxaloacetate. Orthophosphate + Oxaloacetate <=> H2O + Phosphoenolpyruvate + CO2 (R00345, EC 4.1.1.31). Catalysed by phosphoenolpyruvate carboxylase: ppc (MGMSRv2__0148).
Step 4: Oxaloacetate <=> (S)-Malate. Reaction R00342 (mdh), as in step 7 of module M00011.
Step 5: (S)-Malate <=> Fumarate. Reaction R01082 (fumA, fumC), as in step 6 of module M00011.
Step 6: Fumarate <=> Succinate. Reaction R02164 (sdhA, sdhB, sdhC, sdhD), as in step 5 of module M00011.
Step 7: Succinate <=> Succinyl-CoA. Reaction R00405 (sucD, sucC), as in step 4 of module M00011.
Step 8: Succinyl-CoA <=> 2-Oxoglutarate. Reaction R01197.
Step 9: 2-Oxoglutarate <=> Isocitrate. Reaction R00267 (icd), as in step 3 of module M00010.
Step 10: Isocitrate <=> cis-Aconitate. Reaction R01900 (acnB, acnA), as in step 2 of module M00010.
Step 11: cis-Aconitate <=> Citrate. Reaction R01325 (acnB, acnA), as in step 2 of module M00010.
Step 12: Citrate <=> (3S)-Citryl-CoA. Reaction R01322.
Step 13: (3S)-Citryl-CoA <=> Oxaloacetate + Acetyl-CoA. Reaction R00354.

## Cobalamin biosynthesis, anaerobic, uroporphyrinogen III => sirohydrochlorin => cobyrinate a,c-diamide (module M00924, partly present)
Step 1: Uroporphyrinogen III <=> Precorrin 2. 2 S-Adenosyl-L-methionine + Uroporphyrinogen III <=> 2 S-Adenosyl-L-homocysteine + Precorrin 2 (R03194, EC 2.1.1.107). Catalysed by uroporphyrin-III C-methyltransferase: MGMSRv2__3735.
Step 2: Precorrin 2 <=> Sirohydrochlorin. Reaction R03947.
Step 3: Sirohydrochlorin <=> Cobalt-sirohydrochlorin. Reaction R05807.
Step 4: Cobalt-sirohydrochlorin <=> Cobalt-factor III. Cobalt-sirohydrochlorin + S-Adenosyl-L-methionine <=> Cobalt-factor III + S-Adenosyl-L-homocysteine (R05808, EC 2.1.1.151). Catalysed by precorrin-2/cobalt-factor-2 C20-methyltransferase: cobI (MGMSRv2__3229).
Step 5: Cobalt-factor III <=> Cobalt-precorrin 4. S-Adenosyl-L-methionine + Cobalt-factor III + Reduced acceptor <=> S-Adenosyl-L-homocysteine + Cobalt-precorrin 4 + Acceptor (R11580, EC 2.1.1.272). Catalysed by cobalt-precorrin 5A hydrolase / cobalt-factor III methyltransferase / precorrin-3B C17-methyltransferase: cobJ (MGMSRv2__3228).
Step 6: Cobalt-precorrin 4 <=> Cobalt-precorrin 5A. Cobalt-precorrin 4 + S-Adenosyl-L-methionine <=> Cobalt-precorrin 5A + S-Adenosyl-L-homocysteine (R05810, EC 2.1.1.271). Catalysed by precorrin-4/cobalt-precorrin-4 C11-methyltransferase: cobM (MGMSRv2__3227).
Step 7: Cobalt-precorrin 5A <=> Cobalt-precorrin 5B. Cobalt-precorrin 5A + H2O <=> Cobalt-precorrin 5B + Acetaldehyde (R07772, EC 3.7.1.12). Catalysed by cobalt-precorrin 5A hydrolase / cobalt-factor III methyltransferase / precorrin-3B C17-methyltransferase: cobJ.
Step 8: Cobalt-precorrin 5B <=> Cobalt-precorrin 6. Cobalt-precorrin 5B + S-Adenosyl-L-methionine <=> Cobalt-precorrin 6 + S-Adenosyl-L-homocysteine (R07773, EC 2.1.1.195). Catalysed by cobalt-precorrin-5B (C1)-methyltransferase: MGMSRv2__2799.
Step 9: Cobalt-precorrin 6 <=> Cobalt-dihydro-precorrin 6. Cobalt-precorrin 6 + NADH + H+ <=> Cobalt-dihydro-precorrin 6 + NAD+ (R05812, EC 1.3.1.106). Catalysed by precorrin-6A/cobalt-precorrin-6A reductase: cobK (MGMSRv2__2798).
Step 10: Cobalt-dihydro-precorrin 6 <=> Cobalt-precorrin 7. Cobalt-dihydro-precorrin 6 + S-Adenosyl-L-methionine <=> Cobalt-precorrin 7 + S-Adenosyl-L-homocysteine + CO2 (R07774, EC 2.1.1.196). Catalysed by precorrin-6B C5,15-methyltransferase / cobalt-precorrin-6B C5,C15-methyltransferase: cobL (MGMSRv2__3230).
Step 11: Cobalt-precorrin 7 <=> Cobalt-precorrin 8. Cobalt-precorrin 7 + S-Adenosyl-L-methionine <=> Cobalt-precorrin 8 + S-Adenosyl-L-homocysteine (R07775, EC 2.1.1.289). Catalysed by precorrin-6B C5,15-methyltransferase / cobalt-precorrin-6B C5,C15-methyltransferase: cobL.
Step 12: Cobalt-precorrin 8 <=> Cobyrinate. Reaction R05814.
Step 13: Cobyrinate <=> Cob(II)yrinate a,c diamide. Cobyrinate + 2 L-Glutamine + 2 ATP + 2 H2O <=> Cob(II)yrinate a,c diamide + 2 L-Glutamate + 2 ADP + 2 Orthophosphate (R05815, EC 6.3.5.11). Catalysed by cobyrinic acid a,c-diamide synthase: cobB (MGMSRv2__3223), cobB (MGMSRv2__4059).

## Ethylmalonyl pathway (module M00373, partly present)
Step 1: Acetyl-CoA <=> Acetoacetyl-CoA. 2 Acetyl-CoA <=> CoA + Acetoacetyl-CoA (R00238, EC 2.3.1.9). Catalysed by acetyl-CoA C-acetyltransferase: atoB (MGMSRv2__0194), phbA (MGMSRv2__1838).
Step 2: Acetoacetyl-CoA <=> (R)-3-Hydroxybutanoyl-CoA. (R)-3-Hydroxybutanoyl-CoA + NADP+ <=> Acetoacetyl-CoA + NADPH + H+ (R01977, EC 1.1.1.36). Catalysed by acetoacetyl-CoA reductase: phbB (MGMSRv2__1837).
Step 3: (R)-3-Hydroxybutanoyl-CoA <=> Crotonoyl-CoA. Reaction R03027.
Step 4: Crotonoyl-CoA <=> (2S)-Ethylmalonyl-CoA. Reaction R09291.
Step 5: (2S)-Ethylmalonyl-CoA <=> (2R)-Ethylmalonyl-CoA. Reaction R09979.
Step 6: (2R)-Ethylmalonyl-CoA <=> (2S)-Methylsuccinyl-CoA (R09292, EC 5.4.99.63). Catalysed by ethylmalonyl-CoA mutase: yliK (MGMSRv2__2673).
Step 7: (2S)-Methylsuccinyl-CoA <=> 2-Methylfumaryl-CoA. (2S)-Methylsuccinyl-CoA + Electron-transferring flavoprotein <=> 2-Methylfumaryl-CoA + Reduced electron-transferring flavoprotein (R09293, EC 1.3.8.12). Catalysed by (2S)-methylsuccinyl-CoA dehydrogenase: mmgC (MGMSRv2__2675).
Step 8: 2-Methylfumaryl-CoA <=> L-erythro-3-Methylmalyl-CoA. L-erythro-3-Methylmalyl-CoA <=> 2-Methylfumaryl-CoA + H2O (R05076, EC 4.2.1.148). Catalysed by 2-methylfumaryl-CoA hydratase: MGMSRv2__2222.
Step 9: L-erythro-3-Methylmalyl-CoA <=> Propanoyl-CoA + Glyoxylate. Propanoyl-CoA + Glyoxylate <=> L-erythro-3-Methylmalyl-CoA (R00934, EC 4.1.3.24). Catalysed by malyl-CoA/(S)-citramalyl-CoA lyase: MGMSRv2__3257.
Step 10: Glyoxylate <=> L-Malyl-CoA. L-Malyl-CoA <=> Acetyl-CoA + Glyoxylate (R00473, EC 4.1.3.24). Catalysed by malyl-CoA/(S)-citramalyl-CoA lyase: MGMSRv2__3257.
Step 11: L-Malyl-CoA <=> (S)-Malate. Reaction R10612.
Step 12: From the product of step 9: Propanoyl-CoA <=> (S)-Methylmalonyl-CoA. ATP + Propanoyl-CoA + HCO3- <=> ADP + Orthophosphate + (S)-Methylmalonyl-CoA (R01859, EC 6.4.1.3). Catalysed by propionyl-CoA carboxylase alpha subunit: accC (MGMSRv2__3151); propionyl-CoA carboxylase beta subunit: yqjD (MGMSRv2__3152).
Step 13: (S)-Methylmalonyl-CoA <=> (R)-Methylmalonyl-CoA. Reaction R02765.
Step 14: (R)-Methylmalonyl-CoA <=> Succinyl-CoA (R00833, EC 5.4.99.2). Catalysed by methylmalonyl-CoA mutase: bhbA (MGMSRv2__3255).

## Riboflavin biosynthesis, plants and bacteria, GTP => riboflavin/FMN/FAD (module M00125, partly present)
Step 1: GTP <=> 2,5-Diamino-6-(5-phospho-D-ribosylamino)pyrimidin-4(3H)-one. GTP + 4 H2O <=> Formate + 2,5-Diamino-6-(5-phospho-D-ribosylamino)pyrimidin-4(3H)-one + 2 Orthophosphate (R00425, EC 3.5.4.25). Catalysed by GTP cyclohydrolase II: ribA (MGMSRv2__3485); 3,4-dihydroxy 2-butanone 4-phosphate synthase / GTP cyclohydrolase II: ribBA (MGMSRv2__1169).
Step 2: 2,5-Diamino-6-(5-phospho-D-ribosylamino)pyrimidin-4(3H)-one <=> 5-Amino-6-(5'-phosphoribosylamino)uracil. 2,5-Diamino-6-(5-phospho-D-ribosylamino)pyrimidin-4(3H)-one + H2O <=> 5-Amino-6-(5'-phosphoribosylamino)uracil + Ammonia (R03459, EC 3.5.4.26). Catalysed by diaminohydroxyphosphoribosylaminopyrimidine deaminase / 5-amino-6-(5-phosphoribosylamino)uracil reductase: ribD (MGMSRv2__1171).
Step 3: 5-Amino-6-(5'-phosphoribosylamino)uracil <=> 5-Amino-6-(5'-phospho-D-ribitylamino)uracil. 5-Amino-6-(5'-phospho-D-ribitylamino)uracil + NADP+ <=> 5-Amino-6-(5'-phosphoribosylamino)uracil + NADPH + H+ (R03458, EC 1.1.1.193). Catalysed by diaminohydroxyphosphoribosylaminopyrimidine deaminase / 5-amino-6-(5-phosphoribosylamino)uracil reductase: ribD.
Step 4: 5-Amino-6-(5'-phospho-D-ribitylamino)uracil <=> 5-Amino-6-(1-D-ribitylamino)uracil. Reaction R07280.
Step 5: New starting compound: D-Ribulose 5-phosphate <=> L-3,4-Dihydroxybutan-2-one 4-phosphate. D-Ribulose 5-phosphate <=> L-3,4-Dihydroxybutan-2-one 4-phosphate + Formate (R07281, EC 4.1.99.12). Catalysed by 3,4-dihydroxy 2-butanone 4-phosphate synthase / GTP cyclohydrolase II: ribBA.
Step 6: 5-Amino-6-(1-D-ribitylamino)uracil + L-3,4-Dihydroxybutan-2-one 4-phosphate <=> 6,7-Dimethyl-8-(D-ribityl)lumazine. 5-Amino-6-(1-D-ribitylamino)uracil + L-3,4-Dihydroxybutan-2-one 4-phosphate <=> 6,7-Dimethyl-8-(D-ribityl)lumazine + 2 H2O + Orthophosphate (R04457, EC 2.5.1.78). Catalysed by 6,7-dimethyl-8-ribityllumazine synthase: ribH (MGMSRv2__1168).
Step 7: 6,7-Dimethyl-8-(D-ribityl)lumazine <=> Riboflavin. 2 6,7-Dimethyl-8-(D-ribityl)lumazine <=> Riboflavin + 5-Amino-6-(1-D-ribitylamino)uracil (R00066, EC 2.5.1.9). Catalysed by riboflavin synthase: ribC (MGMSRv2__1170).
Step 8: Riboflavin <=> FMN. ATP + Riboflavin <=> ADP + FMN (R00549, EC 2.7.1.26). Catalysed by riboflavin kinase / FMN adenylyltransferase: ribF (MGMSRv2__2760).
Step 9: FMN <=> FAD. ATP + FMN <=> Diphosphate + FAD (R00161, EC 2.7.7.2). Catalysed by riboflavin kinase / FMN adenylyltransferase: ribF.

## Formaldehyde assimilation, serine pathway (module M00346, partly present)
Step 1: Glycine <=> L-Serine. 5,10-Methylenetetrahydrofolate + Glycine + H2O <=> Tetrahydrofolate + L-Serine (R00945, EC 2.1.2.1). Catalysed by glycine hydroxymethyltransferase: glyA (MGMSRv2__1173).
Step 2: L-Serine <=> Hydroxypyruvate. L-Serine + Glyoxylate <=> Hydroxypyruvate + Glycine (R00588, EC 2.6.1.45). Catalysed by alanine-glyoxylate transaminase / serine-glyoxylate transaminase / serine-pyruvate transaminase: MGMSRv2__0227.
Step 3: Hydroxypyruvate <=> D-Glycerate. D-Glycerate + NAD+ <=> Hydroxypyruvate + NADH + H+ (R01388, EC 1.1.1.26). Catalysed by glyoxylate reductase: gyaR (MGMSRv2__3938).
Step 4: D-Glycerate <=> 2-Phospho-D-glycerate. D-Glycerate + ATP <=> 2-Phospho-D-glycerate + ADP (R08572, EC 2.7.1.165). Catalysed by glycerate 2-kinase: ttuD (MGMSRv2__0717).
Step 5: 2-Phospho-D-glycerate <=> Phosphoenolpyruvate. Reaction R00658 (eno), as in step 9 of module M00001.
Step 6: Phosphoenolpyruvate <=> Oxaloacetate. Reaction R00345 (ppc), as in step 3 of module M00173.
Step 7: Oxaloacetate <=> (S)-Malate. Reaction R00342 (mdh), as in step 7 of module M00011.
Step 8: (S)-Malate <=> L-Malyl-CoA. Reaction R01256.
Step 9: L-Malyl-CoA <=> Glyoxylate. Reaction R00473 (MGMSRv2__3257), as in step 10 of module M00373.
Step 10: Glyoxylate <=> Glycine. Reaction R00588 (MGMSRv2__0227), as in step 2 of module M00346.

## Deoxyribonucleotide biosynthesis, ADP/GDP/CDP/UDP => dATP/dGTP/dCTP/dUTP (module M00053, partly present)
Step 1: ADP <=> dADP. dADP + Thioredoxin disulfide + H2O <=> Thioredoxin + ADP (R02017, EC 1.17.4.1). Catalysed by ribonucleoside-diphosphate reductase alpha chain: nrd (MGMSRv2__0833), nrdZ (MGMSRv2__3162).
Step 2: dADP <=> dATP. ATP + dADP <=> ADP + dATP (R01137, EC 2.7.4.6). Catalysed by nucleoside-diphosphate kinase: ndk.
Step 3: New starting compound: GDP <=> dGDP. dGDP + Thioredoxin disulfide + H2O <=> GDP + Thioredoxin (R02019, EC 1.17.4.1). Catalysed by ribonucleoside-diphosphate reductase alpha chain: nrd, nrdZ.
Step 4: dGDP <=> dGTP. ATP + dGDP <=> ADP + dGTP (R01857, EC 2.7.4.6). Catalysed by nucleoside-diphosphate kinase: ndk.
Step 5: New starting compound: CDP <=> dCDP. dCDP + Thioredoxin disulfide + H2O <=> Thioredoxin + CDP (R02024, EC 1.17.4.1). Catalysed by ribonucleoside-diphosphate reductase alpha chain: nrd, nrdZ.
Step 6: dCDP <=> dCTP. ATP + dCDP <=> ADP + dCTP (R02326, EC 2.7.4.6). Catalysed by nucleoside-diphosphate kinase: ndk.
Step 7: New starting compound: UDP <=> dUDP. dUDP + Thioredoxin disulfide + H2O <=> Thioredoxin + UDP (R02018, EC 1.17.4.1). Catalysed by ribonucleoside-diphosphate reductase alpha chain: nrd, nrdZ.
Step 8: dUDP <=> dUTP. ATP + dUDP <=> ADP + dUTP (R02331, EC 2.7.4.6). Catalysed by nucleoside-diphosphate kinase: ndk.

## Methionine biosynthesis, aspartate => homoserine => methionine (module M00017, partly present)
Step 1: L-Aspartate <=> 4-Phospho-L-aspartate. Reaction R00480 (lysC), as in step 1 of module M00016.
Step 2: 4-Phospho-L-aspartate <=> L-Aspartate 4-semialdehyde. Reaction R02291 (asd), as in step 2 of module M00016.
Step 3: L-Aspartate 4-semialdehyde <=> L-Homoserine. Reaction R01773 (hom), as in step 3 of module M00018. Alternatively: Reaction R01775 (hom), as in step 3 of module M00018.
Step 4: L-Homoserine <=> O-Succinyl-L-homoserine. Succinyl-CoA + L-Homoserine <=> CoA + O-Succinyl-L-homoserine (R01777, EC 2.3.1.46). Catalysed by homoserine O-acetyltransferase/O-succinyltransferase: metX (MGMSRv2__4167).
Step 5: O-Succinyl-L-homoserine <=> L-Cystathionine. O-Succinyl-L-homoserine + L-Cysteine <=> L-Cystathionine + Succinate (R03260, EC 2.5.1.48). Catalysed by cystathionine gamma-synthase: metB (MGMSRv2__2792).
Step 6: From the product of step 3: L-Homoserine <=> O-Phospho-L-homoserine. Reaction R01771 (thrB), as in step 4 of module M00018.
Step 7: O-Phospho-L-homoserine <=> L-Cystathionine. Reaction R13363.
Step 8: L-Cystathionine <=> L-Homocysteine. Reaction R01286.
Step 9: L-Homocysteine <=> L-Methionine. 5-Methyltetrahydrofolate + L-Homocysteine <=> Tetrahydrofolate + L-Methionine (R00946, EC 2.1.1.13). Catalysed by 5-methyltetrahydrofolate--homocysteine methyltransferase: metH (MGMSRv2__2672).

## C5 isoprenoid biosynthesis, non-mevalonate pathway (module M00096, partly present)
Step 1: D-Glyceraldehyde 3-phosphate + Pyruvate <=> 1-Deoxy-D-xylulose 5-phosphate. Pyruvate + D-Glyceraldehyde 3-phosphate <=> 1-Deoxy-D-xylulose 5-phosphate + CO2 (R05636, EC 2.2.1.7). Catalysed by 1-deoxy-D-xylulose-5-phosphate synthase: dxs (MGMSRv2__1278).
Step 2: 1-Deoxy-D-xylulose 5-phosphate <=> 2-C-Methyl-D-erythritol 4-phosphate. 2-C-Methyl-D-erythritol 4-phosphate + NADP+ <=> 1-Deoxy-D-xylulose 5-phosphate + NADPH + H+ (R05688, EC 1.1.1.267). Catalysed by 1-deoxy-D-xylulose-5-phosphate reductoisomerase: dxr (MGMSRv2__1201).
Step 3: 2-C-Methyl-D-erythritol 4-phosphate <=> 4-(Cytidine 5'-diphospho)-2-C-methyl-D-erythritol. 2-C-Methyl-D-erythritol 4-phosphate + CTP <=> 4-(Cytidine 5'-diphospho)-2-C-methyl-D-erythritol + Diphosphate (R05633, EC 2.7.7.60). Catalysed by 2-C-methyl-D-erythritol 4-phosphate cytidylyltransferase / 2-C-methyl-D-erythritol 2,4-cyclodiphosphate synthase: ispDF (MGMSRv2__1153).
Step 4: 4-(Cytidine 5'-diphospho)-2-C-methyl-D-erythritol <=> 2-Phospho-4-(cytidine 5'-diphospho)-2-C-methyl-D-erythritol. 4-(Cytidine 5'-diphospho)-2-C-methyl-D-erythritol + ATP <=> 2-Phospho-4-(cytidine 5'-diphospho)-2-C-methyl-D-erythritol + ADP (R05634, EC 2.7.1.148). Catalysed by 4-diphosphocytidyl-2-C-methyl-D-erythritol kinase: ispE (MGMSRv2__3032).
Step 5: 2-Phospho-4-(cytidine 5'-diphospho)-2-C-methyl-D-erythritol <=> 2-C-Methyl-D-erythritol 2,4-cyclodiphosphate. 2-Phospho-4-(cytidine 5'-diphospho)-2-C-methyl-D-erythritol <=> 2-C-Methyl-D-erythritol 2,4-cyclodiphosphate + CMP (R05637, EC 4.6.1.12). Catalysed by 2-C-methyl-D-erythritol 4-phosphate cytidylyltransferase / 2-C-methyl-D-erythritol 2,4-cyclodiphosphate synthase: ispDF.
Step 6: 2-C-Methyl-D-erythritol 2,4-cyclodiphosphate <=> 1-Hydroxy-2-methyl-2-butenyl 4-diphosphate. 2-C-Methyl-D-erythritol 2,4-cyclodiphosphate + 2 Reduced ferredoxin <=> 1-Hydroxy-2-methyl-2-butenyl 4-diphosphate + H2O + 2 Oxidized ferredoxin (R08689, EC 1.17.7.1). Catalysed by (E)-4-hydroxy-3-methylbut-2-enyl-diphosphate synthase: ispG (MGMSRv2__3740). Alternatively: 1-Hydroxy-2-methyl-2-butenyl 4-diphosphate + H2O + Oxidized flavodoxin <=> 2-C-Methyl-D-erythritol 2,4-cyclodiphosphate + Reduced flavodoxin (R10859, EC 1.17.7.3). Catalysed by (E)-4-hydroxy-3-methylbut-2-enyl-diphosphate synthase: ispG.
Step 7: 1-Hydroxy-2-methyl-2-butenyl 4-diphosphate <=> Isopentenyl diphosphate. 1-Hydroxy-2-methyl-2-butenyl 4-diphosphate + 2 Reduced ferredoxin + 2 H+ <=> Isopentenyl diphosphate + 2 Oxidized ferredoxin + H2O (R05884, EC 1.17.7.4). Catalysed by 4-hydroxy-3-methylbut-2-en-1-yl diphosphate reductase: ispH (MGMSRv2__2876).
Step 8: Isopentenyl diphosphate <=> Dimethylallyl diphosphate. Reaction R01123.

## Photorespiration (module M00532, partly present)
Step 1: D-Ribulose 1,5-bisphosphate <=> 2-Phosphoglycolate + 3-Phospho-D-glycerate. D-Ribulose 1,5-bisphosphate + Oxygen <=> 3-Phospho-D-glycerate + 2-Phosphoglycolate (R03140, EC 4.1.1.39). Catalysed by ribulose-bisphosphate carboxylase large chain: cbbM.
Step 2: 2-Phosphoglycolate <=> Glycolate. 2-Phosphoglycolate + H2O <=> Glycolate + Orthophosphate (R01334, EC 3.1.3.18). Catalysed by phosphoglycolate phosphatase: cbbZ (MGMSRv2__2133), ppaX (MGMSRv2__3155).
Step 3: Glycolate + Oxygen <=> Glyoxylate + Hydrogen peroxide. Reaction R00475.
Step 4: Hydrogen peroxide => Oxygen. 2 Hydrogen peroxide <=> Oxygen + 2 H2O (R00009, EC 1.11.1.6). Catalysed by catalase: katE (MGMSRv2__1681).
Step 5: From the product of step 3: Glyoxylate + L-Glutamate <=> 2-Oxoglutarate + Glycine. Glycine + 2-Oxoglutarate <=> Glyoxylate + L-Glutamate (R00372, EC 2.6.1.44). Catalysed by alanine-glyoxylate transaminase / serine-glyoxylate transaminase / serine-pyruvate transaminase: MGMSRv2__0227.
* Alternative to step 5: Glyoxylate <=> Glycine. L-Alanine + Glyoxylate <=> Pyruvate + Glycine (R00369, EC 2.6.1.44). Catalysed by alanine-glyoxylate transaminase / serine-glyoxylate transaminase / serine-pyruvate transaminase: MGMSRv2__0227.
Step 6: Glycine <=> L-Serine. Reaction R00945 (glyA), as in step 1 of module M00346.
Step 7: L-Serine + Glyoxylate <=> Hydroxypyruvate + Glycine. Reaction R00588 (MGMSRv2__0227), as in step 2 of module M00346.
Step 8: Hydroxypyruvate <=> D-Glycerate. Reaction R01388 (gyaR), as in step 3 of module M00346.
Step 9: D-Glycerate <=> 3-Phospho-D-glycerate. Reaction R01514.
Step 10: From the product of step 7: Glycine <=> Ammonia. Glycine + Tetrahydrofolate + NAD+ <=> 5,10-Methylenetetrahydrofolate + Ammonia + CO2 + NADH + H+ (R01221, EC 1.4.1.27). Catalysed by glycine cleavage system P protein (glycine dehydrogenase) subunit 1: gcvPA (MGMSRv2__2872); glycine cleavage system P protein (glycine dehydrogenase) subunit 2: gcvPB (MGMSRv2__2871); glycine cleavage system T protein (aminomethyltransferase): gcvT (MGMSRv2__2874); glycine cleavage system H protein: gcvH (MGMSRv2__2873).

## Cobalamin biosynthesis, aerobic, uroporphyrinogen III => precorrin 2 => cobyrinate a,c-diamide (module M00925, partly present)
Step 1: Uroporphyrinogen III <=> Precorrin 2. Reaction R03194 (MGMSRv2__3735), as in step 1 of module M00924.
Step 2: Precorrin 2 <=> Precorrin 3A. S-Adenosyl-L-methionine + Precorrin 2 <=> S-Adenosyl-L-homocysteine + Precorrin 3A + H+ (R03948, EC 2.1.1.130). Catalysed by precorrin-2/cobalt-factor-2 C20-methyltransferase: cobI.
Step 3: Precorrin 3A <=> Precorrin 3B. Reaction R05217.
Step 4: Precorrin 3B <=> Precorrin 4. S-Adenosyl-L-methionine + Precorrin 3B <=> S-Adenosyl-L-homocysteine + Precorrin 4 (R05180, EC 2.1.1.131). Catalysed by cobalt-precorrin 5A hydrolase / cobalt-factor III methyltransferase / precorrin-3B C17-methyltransferase: cobJ.
Step 5: Precorrin 4 <=> Precorrin 5. S-Adenosyl-L-methionine + Precorrin 4 <=> S-Adenosyl-L-homocysteine + Precorrin 5 (R05181, EC 2.1.1.133). Catalysed by precorrin-4/cobalt-precorrin-4 C11-methyltransferase: cobM.
Step 6: Precorrin 5 <=> Precorrin 6X. Reaction R05219.
Step 7: Precorrin 6X <=> Precorrin 6Y. Precorrin 6Y + NADP+ <=> Precorrin 6X + NADPH + H+ (R05150, EC 1.3.1.54). Catalysed by precorrin-6A/cobalt-precorrin-6A reductase: cobK.
Step 8: Precorrin 6Y <=> Precorrin 8X. 2 S-Adenosyl-L-methionine + Precorrin 6Y <=> 2 S-Adenosyl-L-homocysteine + Precorrin 8X + CO2 (R05149, EC 2.1.1.132). Catalysed by precorrin-6B C5,15-methyltransferase / cobalt-precorrin-6B C5,C15-methyltransferase: cobL.
Step 9: Precorrin 8X <=> Hydrogenobyrinate. Reaction R05177.
Step 10: Hydrogenobyrinate <=> Hydrogenobyrinate a,c diamide. Hydrogenobyrinate + 2 L-Glutamine + 2 ATP + 2 H2O <=> Hydrogenobyrinate a,c diamide + 2 Orthophosphate + 2 L-Glutamate + 2 ADP (R05224, EC 6.3.5.9). Catalysed by cobyrinic acid a,c-diamide synthase: cobB.
Step 11: Hydrogenobyrinate a,c diamide <=> Cob(II)yrinate a,c diamide. Hydrogenobyrinate a,c diamide + Cobalt ion + ATP + H2O <=> Cob(II)yrinate a,c diamide + Orthophosphate + ADP + H+ (R05227, EC 6.6.1.2). Catalysed by cobaltochelatase CobN: cobN (MGMSRv2__0898); cobaltochelatase CobS: cobS (MGMSRv2__4075); cobaltochelatase CobT: cobT (MGMSRv2__4074).

## Ubiquinone biosynthesis, O2-independent, prokaryotes, chorismate (+ polyprenyl-PP) => ubiquinol (module M00989, partly present)
Step 1: Chorismate <=> 4-Hydroxybenzoate. Reaction R01302.
Step 2: 4-Hydroxybenzoate + all-trans-Polyprenyl diphosphate <=> 4-Hydroxy-3-polyprenylbenzoate. all-trans-Polyprenyl diphosphate + 4-Hydroxybenzoate <=> 4-Hydroxy-3-polyprenylbenzoate + Diphosphate (R05000, EC 2.5.1.39). Catalysed by 4-hydroxybenzoate polyprenyltransferase: ubiA (MGMSRv2__3689).
Step 3: 4-Hydroxy-3-polyprenylbenzoate <=> 2-Polyprenylphenol. 2-Polyprenylphenol + CO2 <=> 4-Hydroxy-3-polyprenylbenzoate (R04985, EC 4.1.1.98). Catalysed by 4-hydroxy-3-polyprenylbenzoate decarboxylase: ubiD (MGMSRv2__2722); flavin prenyltransferase: ubiX (MGMSRv2__1467).
Step 4: 2-Polyprenylphenol <=> 2-Polyprenyl-6-hydroxyphenol. 2-Polyprenylphenol + Prephenate + Acceptor <=> 2-Polyprenyl-6-hydroxyphenol + Phenylpyruvate + CO2 + Reduced acceptor (R13439, EC 1.97.1.15). Catalysed by 2-(all-trans-polyprenyl)phenol 6-hydroxylase (prephenate) UbiU: yhbU (MGMSRv2__4067); 2-(all-trans-polyprenyl)phenol 6-hydroxylase (prephenate) UbiV: yhbV (MGMSRv2__4068).
Step 5: 2-Polyprenyl-6-hydroxyphenol <=> 2-Polyprenyl-6-methoxyphenol. 2-Polyprenyl-6-hydroxyphenol + S-Adenosyl-L-methionine <=> 2-Polyprenyl-6-methoxyphenol + S-Adenosyl-L-homocysteine (R08769, EC 2.1.1.222). Catalysed by 2-polyprenyl-6-hydroxyphenyl methylase / 3-demethylubiquinone-9 3-methyltransferase: ubiG (MGMSRv2__3809).
Step 6: 2-Polyprenyl-6-methoxyphenol <=> 2-Methoxy-6-all-trans-polyprenyl-1,4-benzoquinol. 2-Polyprenyl-6-methoxyphenol + Prephenate + Acceptor <=> 2-Methoxy-6-all-trans-polyprenyl-1,4-benzoquinol + Phenylpyruvate + CO2 + Reduced acceptor (R13440, EC 1.97.1.15). Catalysed by 2-(all-trans-polyprenyl)phenol 6-hydroxylase (prephenate) UbiU: yhbU; 2-(all-trans-polyprenyl)phenol 6-hydroxylase (prephenate) UbiV: yhbV.
Step 7: 2-Methoxy-6-all-trans-polyprenyl-1,4-benzoquinol <=> 5-Methoxy-2-methyl-3-(all-trans-polyprenyl)benzene-1,4-diol. S-Adenosyl-L-methionine + 2-Methoxy-6-all-trans-polyprenyl-1,4-benzoquinol <=> S-Adenosyl-L-homocysteine + 5-Methoxy-2-methyl-3-(all-trans-polyprenyl)benzene-1,4-diol (R09737, EC 2.1.1.201). Catalysed by demethylmenaquinone methyltransferase / 2-methoxy-6-polyprenyl-1,4-benzoquinol methylase: ubiE (MGMSRv2__1420), ubiE (MGMSRv2__2892).
Step 8: 5-Methoxy-2-methyl-3-(all-trans-polyprenyl)benzene-1,4-diol <=> 3-Demethylubiquinol. 5-Methoxy-2-methyl-3-(all-trans-polyprenyl)benzene-1,4-diol + Prephenate + Acceptor <=> 3-Demethylubiquinol + Phenylpyruvate + CO2 + Reduced acceptor (R13441, EC 1.97.1.15). Catalysed by 2-(all-trans-polyprenyl)phenol 6-hydroxylase (prephenate) UbiU: yhbU; 2-(all-trans-polyprenyl)phenol 6-hydroxylase (prephenate) UbiV: yhbV.
Step 9: 3-Demethylubiquinol <=> Ubiquinol. S-Adenosyl-L-methionine + 3-Demethylubiquinol <=> S-Adenosyl-L-homocysteine + Ubiquinol (R12657, EC 2.1.1.64). Catalysed by 2-polyprenyl-6-hydroxyphenyl methylase / 3-demethylubiquinone-9 3-methyltransferase: ubiG.

## KDO2-lipid A biosynthesis, Raetz pathway, LpxL-LpxM type (module M00060, partly present)
Step 1: UDP-N-acetyl-alpha-D-glucosamine <=> UDP-3-O-(3-hydroxytetradecanoyl)-N-acetylglucosamine. (3R)-3-Hydroxytetradecanoyl-[acyl-carrier protein] + UDP-N-acetyl-alpha-D-glucosamine <=> Acyl-carrier protein + UDP-3-O-(3-hydroxytetradecanoyl)-N-acetylglucosamine (R04567, EC 2.3.1.129). Catalysed by UDP-N-acetylglucosamine acyltransferase: lpxA (MGMSRv2__1195).
Step 2: UDP-3-O-(3-hydroxytetradecanoyl)-N-acetylglucosamine <=> UDP-3-O-(3-hydroxytetradecanoyl)-D-glucosamine. UDP-3-O-(3-hydroxytetradecanoyl)-N-acetylglucosamine + H2O <=> UDP-3-O-(3-hydroxytetradecanoyl)-D-glucosamine + Acetate (R04587, EC 3.5.1.108). Catalysed by UDP-3-O-[3-hydroxymyristoyl] N-acetylglucosamine deacetylase: lpxC (MGMSRv2__2504).
Step 3: UDP-3-O-(3-hydroxytetradecanoyl)-D-glucosamine <=> UDP-2,3-bis(3-hydroxytetradecanoyl)glucosamine. UDP-3-O-(3-hydroxytetradecanoyl)-D-glucosamine + (3R)-3-Hydroxytetradecanoyl-[acyl-carrier protein] <=> UDP-2,3-bis(3-hydroxytetradecanoyl)glucosamine + Acyl-carrier protein (R04550, EC 2.3.1.191). Catalysed by UDP-3-O-[3-hydroxymyristoyl] glucosamine N-acyltransferase: lpxD (MGMSRv2__1197).
Step 4: UDP-2,3-bis(3-hydroxytetradecanoyl)glucosamine <=> Lipid X. Reaction R04549.
Step 5: UDP-2,3-bis(3-hydroxytetradecanoyl)glucosamine + Lipid X <=> Lipid A disaccharide. Reaction R04606.
Step 6: Lipid A disaccharide <=> 2,3,2'3'-Tetrakis(3-hydroxytetradecanoyl)-D-glucosaminyl-1,6-beta-D-glucosamine 1,4'-bisphosphate. ATP + Lipid A disaccharide <=> ADP + 2,3,2'3'-Tetrakis(3-hydroxytetradecanoyl)-D-glucosaminyl-1,6-beta-D-glucosamine 1,4'-bisphosphate (R04657, EC 2.7.1.130). Catalysed by tetraacyldisaccharide 4'-kinase: lpxK (MGMSRv2__0128).
Step 7: 2,3,2'3'-Tetrakis(3-hydroxytetradecanoyl)-D-glucosaminyl-1,6-beta-D-glucosamine 1,4'-bisphosphate <=> 3-Deoxy-D-manno-octulosonyl-lipid IV(A). 2,3,2'3'-Tetrakis(3-hydroxytetradecanoyl)-D-glucosaminyl-1,6-beta-D-glucosamine 1,4'-bisphosphate + CMP-3-deoxy-D-manno-octulosonate <=> 3-Deoxy-D-manno-octulosonyl-lipid IV(A) + CMP (R04658, EC 2.4.99.12). Catalysed by 3-deoxy-D-manno-octulosonic-acid transferase: kdtA (MGMSRv2__0127).
Step 8: 3-Deoxy-D-manno-octulosonyl-lipid IV(A) <=> KDO2-lipid IVA. 3-Deoxy-D-manno-octulosonyl-lipid IV(A) + CMP-3-deoxy-D-manno-octulosonate <=> KDO2-lipid IVA + CMP (R05074, EC 2.4.99.13). Catalysed by 3-deoxy-D-manno-octulosonic-acid transferase: kdtA.
Step 9: KDO2-lipid IVA <=> Lauroyl-KDO2-lipid IV(A). Reaction R05146.
